Arginine and proline metabolism in Acinetobacter baumannii strain 470.1737
Subsystem of iCN718 strain model 470.1737, a genome-scale metabolic model of Acinetobacter baumannii strain 470.1737. It holds 18 reactions and 13 genes.

1. Arginine succinyltransferase (AST), EC 2.3.1.109
   L-Arginine + Succinyl-CoA -> CoA + H+ + N2-Succinyl-L-arginine  (cytosol)
   Genes: ABAYE0353

2. Succinylarginine dihydrolase (SADH), EC 3.5.3.23
   2 H2O + 2 H+ + N2-Succinyl-L-arginine -> CO2 + 2 Ammonium + N2-Succinyl-L-ornithine  (cytosol)
   Genes: ABAYE0355

3. Succinylornithine transaminase (SOTA), EC 2.6.1.81
   2-Oxoglutarate + N2-Succinyl-L-ornithine -> L-Glutamate + N2-Succinyl-L-glutamate 5-semialdehyde  (cytosol)
   Genes: ABAYE0352

4. P5CCD
   L-Glutamate + H+ + NADH -> L-Glutamate 5-semialdehyde + NAD+ + Phosphate  (cytosol)
   Genes: putA [ABAYE2108]

5. Succinylglutamic semialdehyde dehydrogenase (SGSAD), EC 1.2.1.71
   H2O + NAD+ + N2-Succinyl-L-glutamate 5-semialdehyde -> 2 H+ + NADH + N2-Succinyl-L-glutamate  (cytosol)
   Genes: ABAYE0354

6. Succinylglutamate desuccinylase (SGDS), EC 3.5.1.96
   H2O + N2-Succinyl-L-glutamate -> L-Glutamate + Succinate  (cytosol)
   Genes: ABAYE0356

7. Arginyl-tRNA synthetase (ARGTRS), EC 6.1.1.19
   L-Arginine + ATP C10H12N5O13P3 + TRNA(Arg) <-> AMP C10H12N5O7P + L-Arginyl-tRNA(Arg) + Diphosphate  (cytosol)
   Genes: ABAYE3732

8. Proline dehydrogenase (PROD2), EC 1.5.-.-, 1.5.99.8
   FAD + L-Proline -> 1-Pyrroline-5-carboxylate + FADH2 + H+  (cytosol)
   Genes: putA [ABAYE2108]

9. 1-pyrroline-5-carboxylate dehydrogenase (P5CD), EC 1.2.1.88, 1.5.1.12
   1-Pyrroline-5-carboxylate + 2 H2O + NAD+ -> L-Glutamate + H+ + NADH  (cytosol)
   Genes: putA [ABAYE2108]

10. Prolyl-tRNA synthetase (PROTRS), EC 6.1.1.15
   ATP C10H12N5O13P3 + L-Proline + TRNA(Pro) -> AMP C10H12N5O7P + Diphosphate + L-Prolyl-tRNA(Pro)  (cytosol)
   Genes: ABAYE0663

11. L-1-pyrroline-3-hydroxy-5-carboxylate dehydrogenase (PHCD), EC 1.2.1.88, 1.5.1, 1.5.1.12
   L 1 Pyrroline 3 hydroxy 5 carboxylate C5H6NO3 + 2 H2O + NAD+ -> L erythro 4 Hydroxyglutamate C5H8NO5 + H+ + NADH  (cytosol)
   Genes: putA [ABAYE2108]

12. L erythro 4 Hydroxyglutamate2 oxoglutarate aminotransferase (EHGLAT), EC 2.6.1.23
   2-Oxoglutarate + L erythro 4 Hydroxyglutamate C5H8NO5 -> 4 Hydroxy 2 oxoglutarate C5H4O6 + L-Glutamate  (cytosol)
   Genes: ABAYE0951

13. P5CDEG
   L erythro 4 Hydroxyglutamate C5H8NO5 + NAD+ <-> L 4 Hydroxyglutamate semialdehyde + NADH  (cytosol)
   Genes: putA [ABAYE2108]

14. PY5CCR
   L 1 Pyrroline 3 hydroxy 5 carboxylate C5H6NO3 + NADH -> Trans 4 Hydroxy L proline + NAD+  (cytosol)
   Genes: ABAYE2533 or ABAYE3151

15. PY5CCR2
   L 1 Pyrroline 3 hydroxy 5 carboxylate C5H6NO3 + NADPH -> Trans 4 Hydroxy L proline + NADP+  (cytosol)
   Genes: ABAYE2533 or ABAYE3151

16. PY5CDHE
   L 1 Pyrroline 3 hydroxy 5 carboxylate C5H6NO3 + 2 H2O + NADP+ -> L erythro 4 Hydroxyglutamate C5H8NO5 + H+ + NADPH  (cytosol)
   Genes: putA [ABAYE2108]

17. CADH
   Creatinine + H2O <-> Sarcosine + Urea CH4N2O  (cytosol)
   Genes: p3ABAYE0029

18. PROR
   L-Proline <-> D-Proline  (cytosol)
   Genes: ABAYE2385

Genes: ABAYE0353, ABAYE3732, putA, ABAYE0663, ABAYE0951, ABAYE0354, ABAYE0352, ABAYE0356, ABAYE0355, ABAYE2533, ABAYE3151, p3ABAYE0029, ABAYE2385